L_acidophilus_NCFM (cumbof/muODE): BIFIDOSHUNT2
Organism: an organism or community that the file does not name
62 reactions and 15 genes.

1. ATP:D-glucose 6-phosphotransferase (rxn00216_c0), EC 2.7.1.1, 2.7.1.2
   D-Glucose + ATP → H+ + ADP + D-glucose-6-phosphate  (cytosol)

2. D-glucose-6-phosphate aldose-ketose-isomerase (rxn00558_c0), EC 5.3.1.9
   D-glucose-6-phosphate ⇌ D-fructose-6-phosphate  (cytosol)
   Genes: NC_006814_3_716

3. beta-D-Glucose 6-phosphate ketol-isomerase (rxn02380_c0), EC 5.3.1.9
   beta-D-Glucose 6-phosphate ⇌ D-fructose-6-phosphate  (cytosol)
   Genes: NC_006814_3_716

4. alpha-D-Glucose 6-phosphate ketol-isomerase (rxn01977_c0), EC 5.3.1.9
   D-glucose-6-phosphate ⇌ beta-D-Glucose 6-phosphate  (cytosol)
   Genes: NC_006814_3_716

5. ATP:acetate phosphotransferase (rxn00225_c0), EC 2.7.2.1
   ATP + Acetate ⇌ ADP + Acetylphosphate  (cytosol)
   Genes: NC_006814_3_1411 or NC_006814_3_1778 or NC_006814_3_445 or NC_006814_3_704

6. 2-phospho-D-glycerate hydro-lyase (phosphoenolpyruvate-forming) (rxn00459_c0), EC 4.2.1.11
   2-Phospho-D-glycerate ⇌ H2O + Phosphoenolpyruvate  (cytosol)
   Genes: NC_006814_3_849

7. ATP:pyruvate 2-O-phosphotransferase (rxn00148_c0), EC 2.7.1.40
   H+ + ADP + Phosphoenolpyruvate → Pyruvate + ATP  (cytosol)
   Genes: NC_006814_3_911

8. (S)-Lactate:NAD+ oxidoreductase (rxn00499_c0), EC 1.1.1.27
   NAD + L-Lactate ⇌ H+ + Pyruvate + NADH  (cytosol)
   Genes: NC_006814_3_1434 or NC_006814_3_256 or NC_006814_3_869

9. GTP:pyruvate 2-O-phosphotransferase (rxn00304_c0), EC 2.7.1.40
   H+ + Phosphoenolpyruvate + GDP → Pyruvate + GTP  (cytosol)
   Genes: NC_006814_3_911

10. CTP:pyruvate 2-O-phosphotransferase (rxn00411_c0), EC 2.7.1.40
   H+ + Phosphoenolpyruvate + CDP → Pyruvate + CTP  (cytosol)
   Genes: NC_006814_3_911

11. UTP:pyruvate 2-O-phosphotransferase (rxn00460_c0), EC 2.7.1.40
   H+ + UDP + Phosphoenolpyruvate → Pyruvate + UTP  (cytosol)
   Genes: NC_006814_3_911

12. ITP:pyruvate 2-O-phosphotransferase (rxn00517_c0), EC 2.7.1.40
   H+ + Phosphoenolpyruvate + IDP → Pyruvate + ITP  (cytosol)
   Genes: NC_006814_3_911

13. ITP:D-glucose 6-phosphotransferase (rxn00518_c0), EC 2.7.1.1, 2.7.1.2
   D-Glucose + ITP → H+ + D-glucose-6-phosphate + IDP  (cytosol)

14. ITP:D-fructose 6-phosphotransferase (rxn00635_c0), EC 2.7.1.1, 2.7.1.2
   ITP + D-Fructose → H+ + IDP + D-fructose-6-phosphate  (cytosol)

15. ITP:D-mannose 6-phosphotransferase (rxn00976_c0), EC 2.7.1.1, 2.7.1.2
   ITP + D-Mannose → H+ + IDP + D-mannose-6-phosphate  (cytosol)

16. ITP:D-glucosamine 6-phosphotransferase (rxn01442_c0), EC 2.7.1.1, 2.7.1.2
   ITP + GLUM → H+ + IDP + D-Glucosamine phosphate  (cytosol)

17. ITP:D-hexose 6-phosphotransferase (rxn02043_c0), EC 2.7.1.1, 2.7.1.2
   ITP + D-Hexose → IDP + D-Hexose 6-phosphate  (cytosol)

18. ITP:D-hexose 6-phosphotransferase (rxn02059_c0), EC 2.7.1.1, 2.7.1.2
   ITP + Sorbitol → H+ + IDP + Sorbitol 6-phosphate  (cytosol)

19. ITP:D-glucose 6-phosphotransferase (rxn15058_c0), EC 2.7.1.1, 2.7.1.2
   ITP + ALPHA-D-GLUCOSE → H+ + IDP + 6-O-phosphonato-alpha-D-glucopyranose  (cytosol)

20. alpha-D-Glucose 6-phosphate ketol-isomerase (rxn15364_c0), EC 5.3.1.9
   6-O-phosphonato-alpha-D-glucopyranose ⇌ 6-O-phosphonato-beta-D-fructofuranose  (cytosol)
   Genes: NC_006814_3_716

21. ITP:D-glucose 6-phosphotransferase (rxn15059_c0), EC 2.7.1.1, 2.7.1.2
   beta-D-Glucose + ITP → H+ + IDP + beta-D-Glucose 6-phosphate  (cytosol)

22. ITP:D-fructose 6-phosphotransferase (rxn15084_c0), EC 2.7.1.1, 2.7.1.2
   ITP + D-Fructose → H+ + IDP + 6-O-phosphonato-beta-D-fructofuranose  (cytosol)

23. ITP:D-mannose 6-phosphotransferase (rxn15175_c0), EC 2.7.1.1, 2.7.1.2
   ITP + ALPHA-D-MANNOSE → H+ + IDP + D-mannose-6-phosphate  (cytosol)

24. ITP:D-mannose 6-phosphotransferase (rxn15176_c0), EC 2.7.1.1, 2.7.1.2
   ITP + beta-D-Mannose → H+ + IDP + D-mannose-6-phosphate  (cytosol)

25. ITP:D-glucosamine 6-phosphotransferase (rxn15287_c0), EC 2.7.1.1, 2.7.1.2
   ITP + beta-D-Glucosamine → H+ + IDP + D-Glucosamine phosphate  (cytosol)

26. dATP:pyruvate 2-O-phosphotransferase (rxn00840_c0), EC 2.7.1.40
   H+ + Phosphoenolpyruvate + dADP → Pyruvate + dATP  (cytosol)
   Genes: NC_006814_3_911

27. dATP:D-glucose 6-phosphotransferase (rxn00841_c0), EC 2.7.1.1, 2.7.1.2
   D-Glucose + dATP → H+ + D-glucose-6-phosphate + dADP  (cytosol)

28. dATP:D-fructose 6-phosphotransferase (rxn00842_c0), EC 2.7.1.1, 2.7.1.2
   D-Fructose + dATP → H+ + D-fructose-6-phosphate + dADP  (cytosol)

29. dATP:D-mannose 6-phosphotransferase (rxn00978_c0), EC 2.7.1.1, 2.7.1.2
   dATP + D-Mannose → H+ + D-mannose-6-phosphate + dADP  (cytosol)

30. dATP:D-glucosamine 6-phosphotransferase (rxn01443_c0), EC 2.7.1.1, 2.7.1.2
   dATP + GLUM → H+ + D-Glucosamine phosphate + dADP  (cytosol)

31. dATP:D-hexose 6-phosphotransferase (rxn02044_c0), EC 2.7.1.1, 2.7.1.2
   dATP + D-Hexose → dADP + D-Hexose 6-phosphate  (cytosol)

32. dATP:D-hexose 6-phosphotransferase (rxn02060_c0), EC 2.7.1.1, 2.7.1.2
   dATP + Sorbitol → H+ + dADP + Sorbitol 6-phosphate  (cytosol)

33. dATP:D-glucose 6-phosphotransferase (rxn15148_c0), EC 2.7.1.1, 2.7.1.2
   dATP + ALPHA-D-GLUCOSE → H+ + dADP + 6-O-phosphonato-alpha-D-glucopyranose  (cytosol)

34. dATP:D-glucose 6-phosphotransferase (rxn15149_c0), EC 2.7.1.1, 2.7.1.2
   beta-D-Glucose + dATP → H+ + dADP + beta-D-Glucose 6-phosphate  (cytosol)

35. dATP:D-fructose 6-phosphotransferase (rxn15150_c0), EC 2.7.1.1, 2.7.1.2
   D-Fructose + dATP → H+ + dADP + 6-O-phosphonato-beta-D-fructofuranose  (cytosol)

36. dATP:D-mannose 6-phosphotransferase (rxn15180_c0), EC 2.7.1.1, 2.7.1.2
   dATP + ALPHA-D-MANNOSE → H+ + D-mannose-6-phosphate + dADP  (cytosol)

37. dATP:D-mannose 6-phosphotransferase (rxn15181_c0), EC 2.7.1.1, 2.7.1.2
   dATP + beta-D-Mannose → H+ + D-mannose-6-phosphate + dADP  (cytosol)

38. dATP:D-glucosamine 6-phosphotransferase (rxn15288_c0), EC 2.7.1.1, 2.7.1.2
   dATP + beta-D-Glucosamine → H+ + D-Glucosamine phosphate + dADP  (cytosol)

39. dGTP:pyruvate 2-O-phosphotransferase (rxn01354_c0), EC 2.7.1.40
   H+ + Phosphoenolpyruvate + dGDP → Pyruvate + dGTP  (cytosol)
   Genes: NC_006814_3_911

40. NTP:pyruvate O2-phosphotransferase (rxn01667_c0), EC 2.7.1.40
   H+ + Phosphoenolpyruvate + NDP → Pyruvate + NTP  (cytosol)
   Genes: NC_006814_3_911

41. ATP:D-fructose 6-phosphotransferase (rxn00547_c0), EC 2.7.1.4
   ATP + D-Fructose → H+ + ADP + D-fructose-6-phosphate  (cytosol)

42. D-ribose-5-phosphate aldose-ketose-isomerase (rxn00777_c0), EC 5.3.1.6
   ribose-5-phosphate ⇌ D-Ribulose5-phosphate  (cytosol)
   Genes: NC_006814_3_561

43. D-ribose-5-phosphate aldose-ketose-isomerase (rxn15114_c0), EC 5.3.1.6
   alpha-D-Ribose 5-phosphate ⇌ D-Ribulose5-phosphate  (cytosol)
   Genes: NC_006814_3_561

44. ATP:D-mannose 6-phosphotransferase (rxn00975_c0), EC 2.7.1.1, 2.7.1.2
   ATP + D-Mannose → H+ + ADP + D-mannose-6-phosphate  (cytosol)

45. 2-Phospho-D-glycerate 2,3-phosphomutase (rxn01106_c0), EC 5.4.2.11
   2-Phospho-D-glycerate ⇌ 3-Phosphoglycerate  (cytosol)
   Genes: NC_006814_3_172

46. ATP:3-phospho-D-glycerate 1-phosphotransferase (rxn01100_c0), EC 2.7.2.3
   ATP + 3-Phosphoglycerate ⇌ ADP + 1,3-Bisphospho-D-glycerate  (cytosol)
   Genes: NC_006814_3_667

47. D-Glyceraldehyde-3-phosphate:NAD+ oxidoreductase(phosphorylating) (rxn00781_c0), EC 1.2.1.12
   Phosphate + NAD + Glyceraldehyde3-phosphate ⇌ H+ + NADH + 1,3-Bisphospho-D-glycerate  (cytosol)
   Genes: NC_006814_3_666

48. 3-phospho-D-glycerate 1,2-phosphomutase (rxn01216_c0), EC 5.4.2.11
   H+ + 1,3-Bisphospho-D-glycerate → DPG  (cytosol)
   Genes: NC_006814_3_172

49. 2,3-bisphospho-D-glycerate 2-phosphohydrolase (rxn01104_c0), EC 5.4.2.11
   H2O + DPG → Phosphate + 2 H+ + 3-Phosphoglycerate  (cytosol)
   Genes: NC_006814_3_172

50. ATP:beta-D-glucose 6-phosphotransferase (rxn01169_c0), EC 2.7.1.1, 2.7.1.2
   beta-D-Glucose + ATP → H+ + ADP + beta-D-Glucose 6-phosphate  (cytosol)

51. D-Xylulose 5-phosphate D-glyceraldehyde-3-phosphate-lyase (adding phosphate; acetyl-phosphate-forming) (rxn01187_c0), EC 4.1.2.9
   Phosphate + D-Xylulose5-phosphate → H2O + Acetylphosphate + Glyceraldehyde3-phosphate  (cytosol)
   Genes: NC_006814_3_573

52. ATP:D-glucosamine 6-phosphotransferase (rxn01439_c0), EC 2.7.1.1, 2.7.1.2
   ATP + GLUM → H+ + ADP + D-Glucosamine phosphate  (cytosol)

53. ATP:D-hexose 6-phosphotransferase (rxn02042_c0), EC 2.7.1.1, 2.7.1.2
   ATP + D-Hexose → ADP + D-Hexose 6-phosphate  (cytosol)

54. ATP:D-hexose 6-phosphotransferase (rxn02057_c0), EC 2.7.1.1, 2.7.1.2
   ATP + Sorbitol → H+ + ADP + Sorbitol 6-phosphate  (cytosol)

55. 3-Mercaptolactate:NAD+ oxidoreductase (rxn02228_c0), EC 1.1.1.27
   NAD + 3-Mercaptolactate ⇌ H+ + NADH + Mercaptopyruvate  (cytosol)
   Genes: NC_006814_3_1434 or NC_006814_3_256 or NC_006814_3_869

56. 3-Phospho-D-erythronate hydro-lyase (rxn02936_c0), EC 4.2.1.11
   3-Phospho-D-erythronate ⇌ H2O + Phosphoenol-4-deoxy-3-tetrulosonate  (cytosol)
   Genes: NC_006814_3_849

57. ATP:D-fructose 6-phosphotransferase (rxn15081_c0), EC 2.7.1.4
   ATP + D-Fructose → H+ + ADP + 6-O-phosphonato-beta-D-fructofuranose  (cytosol)

58. ATP:D-mannose 6-phosphotransferase (rxn15173_c0), EC 2.7.1.1, 2.7.1.2
   ATP + ALPHA-D-MANNOSE → H+ + ADP + D-mannose-6-phosphate  (cytosol)

59. ATP:D-mannose 6-phosphotransferase (rxn15174_c0), EC 2.7.1.1, 2.7.1.2
   ATP + beta-D-Mannose → H+ + ADP + D-mannose-6-phosphate  (cytosol)

60. ATP:alpha-D-glucose 6-phosphotransferase (rxn15249_c0), EC 2.7.1.1, 2.7.1.2
   ATP + ALPHA-D-GLUCOSE → H+ + ADP + 6-O-phosphonato-alpha-D-glucopyranose  (cytosol)

61. ATP:D-glucosamine 6-phosphotransferase (rxn15284_c0), EC 2.7.1.1, 2.7.1.2
   ATP + beta-D-Glucosamine → H+ + ADP + D-Glucosamine phosphate  (cytosol)

62. ATP:D-fructose 6-phosphotransferase (rxn15435_c0), EC 2.7.1.4
   ATP + FRUCTOSE → H+ + ADP + 6-O-phosphonato-beta-D-fructofuranose  (cytosol)